One subsystem of AGORA2 Enterococcus faecalis B4672, a genome-scale metabolic model of Enterococcus faecalis B4672, version 2.01: 12 reactions and 16 genes.

reaction | equation | compartment | EC | gene rule | PMID
N-Acetylglucosamine Kinase | N-acetyl-D-glucosamine + ATP → N-acetyl-D-glucosamine 6-phosphate(2-) + ADP + H+ | cytosol | 2.7.1.59 | - | -
N-Acetylglucosamine-6-Phosphate Deacetylase | N-acetyl-D-glucosamine 6-phosphate(2-) + H2O → Acetate + D-Glucosamine 6-phosphate | cytosol | 3.5.1.25 | SQO_RS10825 or SQO_RS19085 | -
Glucosamine-6-Phosphate Deaminase | D-Glucosamine 6-phosphate + H2O → D-Fructose 6-phosphate + Ammonium | cytosol | 3.5.99.6 | SQO_RS06545 or SQO_RS06620 | -
Glutamine-Fructose-6-Phosphate Transaminase | D-Fructose 6-phosphate + L-glutamine → D-Glucosamine 6-phosphate + L-glutamate | cytosol | 2.6.1.16 | 1157409.3.2065.peg | -
N-acetylmannosamine 6-phosphate epimerase | N-acetyl-D-mannosamine 6-phosphate(2-) ⇌ N-acetyl-D-glucosamine 6-phosphate(2-) | cytosol | 5.1.3.9 | SQO_RS07005 | -
UDP-N-Acetylglucosamine Diphosphorylase | N-Acetyl-D-glucosamine 1-phosphate + H+ + UTP → Diphosphate + UDP-N-acetyl-alpha-D-glucosamine(2-) | cytosol | 2.7.7.23 | 1157409.3.102_5_4.peg | -
UDP-N-acetylglucosamine 2-epimerase | UDP-N-acetyl-alpha-D-glucosamine(2-) ⇌ UDP-N-acetyl-D-mannosamine | cytosol | 5.1.3.14 | SQO_RS18035 | -
beta-1,4-N-acetylmannosaminyltransferase | UDP-N-acetyl-D-mannosamine + Undecaprenyl diphospho N-acetyl-glucosamine ⇌ N-Acetyl-beta-D-mannosaminyl-1,4-N-acetyl-D- glucosaminyldiphosphoundecaprenol + H+ + UDP | cytosol | 2.4.1.187 | SQO_RS10135 | -
UDP-N-acetyl-D-glucosamine 2-epimerase (Hydrolysis) | H2O + UDP-N-acetyl-alpha-D-glucosamine(2-) ⇌ N-acetyl-D-mannosamine + H+ + UDP | cytosol | 3.2.1.183, 5.1.3.14, 5.1.3.7 | SQO_RS18035 | -
UDP-N-Acetylglucosamine 4-Epimerase | UDP-N-acetyl-alpha-D-glucosamine(2-) ⇌ UDP-N-acetyl-D-galactosamine(2-) | cytosol | 5.1.3.7 | SQO_RS09630 or SQO_RS07530 or SQO_RS17380 or SQO_RS14900 | -
UDP-N-acetylglucosamine 1-carboxyvinyltransferase (EC 2.5.1.7) | Phosphoenolpyruvate + UDP-N-acetyl-alpha-D-glucosamine(2-) ⇌ phosphate + UDP-N-acetyl-3-O-(1-carboxyvinyl)-D-glucosamine | cytosol | 2.5.1.7 | SQO_RS10115 or SQO_RS16565 | -
UDPgalactopyranose mutase | UDP-D-galactose(2-) → UDP-D-galacto-1,4-furanose | cytosol | 5.4.99.9 | SQO_RS16175 | -

Subsystem: Aminosugar metabolism